Organism: Saccharomyces cerevisiae
Category: Metabolic

## Description
The biosynthesis of cardiolipin (CL) begins in the endoplasmic reticulum. Glycerone phosphate interacts with an NADPH resulting in the release of NADP and glycerol 3-phosphate. Glycerol 3-phosphate reacts with glycerol-3-phosphate O-acyltransferase resulting in the release of 1-acyl-sn-glycerol 3-phosphate (lysophosphatidic acid or LysoPA). The resulting compound reacts with an acyl-CoA via lysophosphatidate acyltransferase, resulting in the release of a phosphatidic acid (PA or 1,2-diacyl-sn-glycerol 3-phosphate). Phosphatidic acid is transported to the mitochondrial outer membrane. Once in, it gets transported into the mitochondrial inner membrane. The phosphatidic acid reacts with cytidine triphosphate through a phosphatidate cytidyltransferase resulting in the release of a CDP-diacylglycerol (CDP-DG). The resulting compound reacts with a glycerol 3-phosphate through a CDP-diacylglycerol-glycerol-3-phosphate 3-phosphatidyltransferase resulting in the release of cytidine monophosphate and phosphatidylglycerophosphate (PGP). PGP reacts with phosphatidylglycerophosphatase GEP4 resulting in the release of phosphatidylglycerol (PG). PG reacts with a CDP-DG through a cardiolipin synthase resulting in the release of CL and cytidine monophosphate. Cardiolipin remodelling begins with the removal of an acyl chain to form 1-monolysocardiolipin (1-MLCL) via the lipase Cld1p. This is followed by the enzyme Taz1p transferring an acyl chain from a phospholipid (e.g. phosphatidylcholine) to reform cardiolipin.

## Proteins
Glycerol-3-phosphate O-acyltransferase 2 (GPT2, P36148); Glycerol-3-phosphate O-acyltransferase 1 (SCT1, P32784); acyl-CoA:lyso-phospholipid acyltransferase (ALE1, Q08548); Probable 1-acyl-sn-glycerol-3-phosphate acyltransferase (SLC1, P33333); Lipase 4 (TGL4, P36165); Lysophosphatidic acid:oleoyl-CoA acyltransferase 1 (LOA1, Q06508); Lipase 5 (TGL5, Q12043); CDP-diacylglycerol--glycerol-3-phosphate 3-phosphatidyltransferase (PGS1, P25578); Phosphatidate cytidylyltransferase, mitochondrial (TAM41, P53230); Phosphatidylglycerophosphatase GEP4, mitochondrial (GEP4, P38812); Protein UPS1, mitochondrial (UPS1, Q05776); Mitochondrial distribution and morphology protein 34 (MDM34, P53083); Phosphatidate cytidylyltransferase (CDS1, P38221); Mitochondrial distribution and morphology protein 35 (MDM35, O60200); Maintenance of mitochondrial morphology protein 1 (MMM1, P41800); Mitochondrial distribution and morphology protein 10 (MDM10, P18409); Mitochondrial distribution and morphology protein 12 (MDM12, Q92328); Cardiolipin synthase (CMP-forming) (CRD1, Q07560); lipase Cldp1 (CENPK1137D_3078, N1P9W4); transacylase Taz1p (CENPK1137D_1833, N1NWI7)

## Metabolites
(2E)-Hexadecenoyl-CoA; 1-MLCL(0:0/16:0/16:0/16:0); 1-palmitoylglycerol 3-phosphate; 2-MLCL(16:0/16:0/16:0/0:0); CDP-DG(10:0/14:0); CDP-DG(15:1(11Z)/25:1(9Z)); CL(10:0/14:0/15:1(11Z)/25:1(9Z)); Coenzyme A; Cytidine monophosphate; Cytidine triphosphate; Glycerol 3-phosphate; Glycerone phosphate; Hydrogen Ion; NADP; NADPH; PA(10:0/14:0); PG(16:0/16:0); PGP(16:0/16:0); Palmityl-CoA; Phosphate; Pyrophosphate; Water

## Steps
1. Hydrogen Ion + Glycerone phosphate + NADPH => NADP + Glycerol 3-phosphate
2. (2E)-Hexadecenoyl-CoA + Glycerol 3-phosphate => Coenzyme A + 1-palmitoylglycerol 3-phosphate; catalyst: Glycerol-3-phosphate O-acyltransferase (GPT2, SCT1)
3. Palmityl-CoA + 1-palmitoylglycerol 3-phosphate => Coenzyme A + PA(10:0/14:0); catalyst: oleoyl-CoA: lysophosphatidate acyltransferase (LOA1, ALE1, TGL4, SLC1, TGL5)
4. Transport: PA(10:0/14:0) [Mitochondrial Outer Membrane] => PA(10:0/14:0) [Inner Membrane]; transporter: Ups1/Mdm35p heterodimer (UPS1, MDM35)
5. Transport: PA(10:0/14:0) [Endoplasmic Reticulum] => PA(10:0/14:0) [Mitochondrial Outer Membrane]; transporter: ERMES COMPLEX (MMM1, MDM12, MDM10, MDM34)
6. PA(10:0/14:0) + Cytidine triphosphate + Hydrogen Ion => CDP-DG(10:0/14:0) + Pyrophosphate; catalyst: Phosphatidate cytidylyltransferase (CDS1, TAM41); EC 2.7.7.41
7. CDP-DG(10:0/14:0) + Glycerol 3-phosphate => Cytidine monophosphate + PGP(16:0/16:0) + Hydrogen Ion; catalyst: CDP-diacylglycerol--glycerol-3-phosphate 3-phosphatidyltransferase (PGS1); EC 2.7.8.5
8. Water + PGP(16:0/16:0) => PG(16:0/16:0) + Phosphate; catalyst: Phosphatidylglycerophosphatase GEP4, mitochondrial (GEP4); EC 3.1.3.27
9. PG(16:0/16:0) + CDP-DG(15:1(11Z)/25:1(9Z)) => Cytidine monophosphate + CL(10:0/14:0/15:1(11Z)/25:1(9Z)) + Hydrogen Ion; catalyst: Cardiolipin synthase (CMP-forming) (CRD1); EC 2.7.8.41
10. CL(10:0/14:0/15:1(11Z)/25:1(9Z)) => CL(10:0/14:0/15:1(11Z)/25:1(9Z)) (the change is not specified)
11. CL(10:0/14:0/15:1(11Z)/25:1(9Z)) => 1-MLCL(0:0/16:0/16:0/16:0); catalyst: lipase Cldp1 (CENPK1137D_3078)
12. 1-MLCL(0:0/16:0/16:0/16:0) => 2-MLCL(16:0/16:0/16:0/0:0)
13. 2-MLCL(16:0/16:0/16:0/0:0) => 2-MLCL(16:0/16:0/16:0/0:0) (the change is not specified)
14. 2-MLCL(16:0/16:0/16:0/0:0) => CL(10:0/14:0/15:1(11Z)/25:1(9Z)); catalyst: transacylase Taz1p (CENPK1137D_1833)

Pathway: Cardiolipin Biosynthesis CL(10:0/14:0/15:1(11Z)/25:1(9Z)) (SMP0003270, PW004068)